AGORA2 Escherichia coli KTE197: Transport, periplasmatic (part 1 of 6)
Organism: Escherichia coli KTE197
1157 reactions.

1. 1,5-Diaminopentane diffusion extracellular to periplasm (15DAPtex)
   1,5-Diaminopentane [extracellular space] <=> 1,5-Diaminopentane [periplasm]

2. Lysine/Cadaverine antiporter, periplasmatic (CADVtpp)
   1,5-Diaminopentane [cytosol] + H+ [periplasm] + L-lysine [periplasm] <=> 1,5-Diaminopentane [periplasm] + H+ [cytosol] + L-lysine [cytosol]

3. L-lysine reversible transport via proton symport, periplasmatic (LYSt2rpp)
   H+ [periplasm] + L-lysine [periplasm] <=> H+ [cytosol] + L-lysine [cytosol]

4. L-lysine transport out via proton antiport (cytoplasm to extracellular), periplasmatic (LYSt3pp)
   H+ [periplasm] + L-lysine [cytosol] => H+ [cytosol] + L-lysine [periplasm]

5. L-lysine diffusion extracellular to periplasm (LYS_Ltex)
   L-lysine [extracellular space] <=> L-lysine [periplasm]

6. 1,5-Diaminopentane (cadaverine) export, periplasmatic (15DAPtpp)
   1,5-Diaminopentane [cytosol] => 1,5-Diaminopentane [periplasm]

7. 1-hydroxy S-ibuprofen-glucuronide diffusion extracellular to periplasm (1HIBUPGLU_Stex)
   1-hydroxy S-ibuprofen-glucuronide [extracellular space] <=> 1-hydroxy S-ibuprofen-glucuronide [periplasm]

8. Glucuronate transport in via proton symport (in),1-hydroxy S-ibuprofen-glucuronide, periplasmatic (1HIBUPGLU_St2pp)
   1-hydroxy S-ibuprofen-glucuronide [periplasm] + H+ [periplasm] => 1-hydroxy S-ibuprofen-glucuronide [cytosol] + H+ [cytosol]

9. beta-glucuronidase reaction product export,1-hydroxy S-ibuprofen, periplasmatic (1HIBUP_Stepp)
   1-hydroxy S-ibuprofen [cytosol] => 1-hydroxy S-ibuprofen [periplasm]

10. 1-hydroxy S-ibuprofen diffusion extracellular to periplasm (1HIBUP_Stex)
   1-hydroxy S-ibuprofen [extracellular space] <=> 1-hydroxy S-ibuprofen [periplasm]

11. 1-OH-midazolam-glucuronide diffusion extracellular to periplasm (1HMDGLUCtex)
   1-OH-midazolam-glucuronide [extracellular space] <=> 1-OH-midazolam-glucuronide [periplasm]

12. Glucuronate transport in via proton symport 1-OH-midazolam-glucuronide, periplasmatic (1HMDGLUCt2pp)
   1-OH-midazolam-glucuronide [periplasm] + H+ [periplasm] => 1-OH-midazolam-glucuronide [cytosol] + H+ [cytosol]

13. beta-glucuronidase reaction product export 1-OH-midazolam, periplasmatic (1OHMDZtepp)
   1-OH-midazolam [cytosol] => 1-OH-midazolam [periplasm]

14. 1-OH-midazolam diffusion extracellular to periplasm (1OHMDZtex)
   1-OH-midazolam [extracellular space] <=> 1-OH-midazolam [periplasm]

15. 2-Dehydro-3-deoxy-D-gluconate diffusion extracellular to periplasm (2DDGLCNtex)
   2-Dehydro-3-deoxy-D-gluconate [extracellular space] <=> 2-Dehydro-3-deoxy-D-gluconate [periplasm]

16. 2-dehydro-3-deoxy-D-gluconate transport via proton symport, reversible, periplasmatic (DDGLCNt2rpp)
   2-Dehydro-3-deoxy-D-gluconate [periplasm] + H+ [periplasm] <=> 2-Dehydro-3-deoxy-D-gluconate [cytosol] + H+ [cytosol]

17. 2-Demethylmenaquinone 8 diffusion extracellular to periplasm (2DMMQ8tex)
   2-Demethylmenaquinone 8 [extracellular space] <=> 2-Demethylmenaquinone 8 [periplasm]

18. 2-Demethylmenaquinone 8 uptake via ABC transporter, periplasmatic (2DMMQ8abcpp)
   2-Demethylmenaquinone 8 [periplasm] + ATP [cytosol] + H2O [cytosol] => 2-Demethylmenaquinone 8 [cytosol] + ADP [cytosol] + H+ [cytosol] + phosphate [cytosol]

19. 2-hydroxy-atorvastatin-acyl-glucuronide diffusion extracellular to periplasm (2HATVACIDGLUCtex)
   2-hydroxy-atorvastatin-acyl-glucuronide [extracellular space] <=> 2-hydroxy-atorvastatin-acyl-glucuronide [periplasm]

20. Glucuronate transport in via proton symport 2-hydroxy-atorvastatin-acyl-glucuronide, periplasmatic (2HATVACIDGLUCt2pp)
   2-hydroxy-atorvastatin-acyl-glucuronide [periplasm] + H+ [periplasm] => 2-hydroxy-atorvastatin-acyl-glucuronide [cytosol] + H+ [cytosol]

21. beta-glucuronidase reaction product export 2-hydroxy-atorvastatin-acid / ortho-hydroxy-atorvastatin acid, periplasmatic (2HATVACIDtepp)
   2-hydroxy-atorvastatin-acid / ortho-hydroxy-atorvastatin acid [cytosol] => 2-hydroxy-atorvastatin-acid / ortho-hydroxy-atorvastatin acid [periplasm]

22. 2-hydroxy-atorvastatin-acid / ortho-hydroxy-atorvastatin acid diffusion extracellular to periplasm (2HATVACIDtex)
   2-hydroxy-atorvastatin-acid / ortho-hydroxy-atorvastatin acid [extracellular space] <=> 2-hydroxy-atorvastatin-acid / ortho-hydroxy-atorvastatin acid [periplasm]

23. 2-hydroxy-atorvastatin-lactone-glucuronide diffusion extracellular to periplasm (2HATVLACGLUCtex)
   2-hydroxy-atorvastatin-lactone-glucuronide [extracellular space] <=> 2-hydroxy-atorvastatin-lactone-glucuronide [periplasm]

24. Glucuronate transport in via proton symport 2-hydroxy-atorvastatin-lactone-glucuronide, periplasmatic (2HATVLACGLUCt2pp)
   2-hydroxy-atorvastatin-lactone-glucuronide [periplasm] + H+ [periplasm] => 2-hydroxy-atorvastatin-lactone-glucuronide [cytosol] + H+ [cytosol]

25. beta-glucuronidase reaction product export 2-hydroxy-atorvastatin-lactone / ortho-hydroxy-atorvastatin lactone, periplasmatic (2HATVLACtepp)
   2-hydroxy-atorvastatin-lactone / ortho-hydroxy-atorvastatin lactone [cytosol] => 2-hydroxy-atorvastatin-lactone / ortho-hydroxy-atorvastatin lactone [periplasm]

26. 2-hydroxy-atorvastatin-lactone / ortho-hydroxy-atorvastatin lactone diffusion extracellular to periplasm (2HATVLACtex)
   2-hydroxy-atorvastatin-lactone / ortho-hydroxy-atorvastatin lactone [extracellular space] <=> 2-hydroxy-atorvastatin-lactone / ortho-hydroxy-atorvastatin lactone [periplasm]

27. 2-hydroxy S-ibuprofen-glucuronide diffusion extracellular to periplasm (2HIBUPGLU_Stex)
   2-hydroxy S-ibuprofen-glucuronide [extracellular space] <=> 2-hydroxy S-ibuprofen-glucuronide [periplasm]

28. Glucuronate transport in via proton symport (in),2-hydroxy S-ibuprofen-glucuronide, periplasmatic (2HIBUPGLU_St2pp)
   2-hydroxy S-ibuprofen-glucuronide [periplasm] + H+ [periplasm] => 2-hydroxy S-ibuprofen-glucuronide [cytosol] + H+ [cytosol]

29. beta-glucuronidase reaction product export,2-hydroxy-S-ibuprofen, periplasmatic (2HIBUP_Stepp)
   2-hydroxy-S-ibuprofen [cytosol] => 2-hydroxy-S-ibuprofen [periplasm]

30. 2-hydroxy-S-ibuprofen diffusion extracellular to periplasm (2HIBUP_Stex)
   2-hydroxy-S-ibuprofen [extracellular space] <=> 2-hydroxy-S-ibuprofen [periplasm]

31. 2-Hydroxyphenylacetate diffusion extracellular to periplasm (2HYOXPLACtex)
   2-Hydroxyphenylacetate [extracellular space] <=> 2-Hydroxyphenylacetate [periplasm]

32. 2-Hydroxyphenylacetate transport in via proton symport reversible, periplasmatic (2HYOXPLACt2rpp)
   2-Hydroxyphenylacetate [periplasm] + H+ [periplasm] <=> 2-Hydroxyphenylacetate [cytosol] + H+ [cytosol]

33. 2-Oxobutanoate diffusion extracellular to periplasm (2OBUTtex)
   2-Oxobutanoate [extracellular space] <=> 2-Oxobutanoate [periplasm]

34. 2-Oxobutanoate transport via proton symport, reversible, periplasmatic (2OBUTt2rpp)
   2-Oxobutanoate [periplasm] + H+ [periplasm] <=> 2-Oxobutanoate [cytosol] + H+ [cytosol]

35. 2-Hydroxy Carbamazepine Glucuronide diffusion extracellular to periplasm (2OH_CBZ_GLCtex)
   2-Hydroxy Carbamazepine Glucuronide [extracellular space] <=> 2-Hydroxy Carbamazepine Glucuronide [periplasm]

36. Glucuronate transport in via proton symport 2-Hydroxy Carbamazepine Glucuronide, periplasmatic (2OH_CBZ_GLCt2pp)
   2-Hydroxy Carbamazepine Glucuronide [periplasm] + H+ [periplasm] => 2-Hydroxy Carbamazepine Glucuronide [cytosol] + H+ [cytosol]

37. beta-glucuronidase reaction product export 2-Hydroxycarbamazepine, periplasmatic (2OH_CBZtepp)
   2-Hydroxycarbamazepine [cytosol] => 2-Hydroxycarbamazepine [periplasm]

38. 2-Hydroxycarbamazepine diffusion extracellular to periplasm (2OH_CBZtex)
   2-Hydroxycarbamazepine [extracellular space] <=> 2-Hydroxycarbamazepine [periplasm]

39. 2-Hydroxymetronidazole Glucuronide diffusion extracellular to periplasm (2OH_MTZ_GLCtex)
   2-Hydroxymetronidazole Glucuronide [extracellular space] <=> 2-Hydroxymetronidazole Glucuronide [periplasm]

40. Glucuronate transport in via proton symport 2-Hydroxymetronidazole Glucuronide, periplasmatic (2OH_MTZ_GLCt2pp)
   2-Hydroxymetronidazole Glucuronide [periplasm] + H+ [periplasm] => 2-Hydroxymetronidazole Glucuronide [cytosol] + H+ [cytosol]

41. beta-glucuronidase reaction product export 2-Hydroxymetronidazole, periplasmatic (2OH_MTZtepp)
   2-Hydroxymetronidazole [cytosol] => 2-Hydroxymetronidazole [periplasm]

42. 2-Hydroxymetronidazole diffusion extracellular to periplasm (2OH_MTZtex)
   2-Hydroxymetronidazole [extracellular space] <=> 2-Hydroxymetronidazole [periplasm]

43. L-dopa diffusion extracellular to periplasm (34DHPHEtex)
   L-dopa [extracellular space] <=> L-dopa [periplasm]

44. L-Dopa/Dopamine antiport, periplasmatic (DOPA34DHPHEtpp)
   L-dopa [periplasm] + Dopamine [cytosol] <=> L-dopa [cytosol] + Dopamine [periplasm]

45. Dopamine diffusion extracellular to periplasm (DOPAtex)
   Dopamine [extracellular space] <=> Dopamine [periplasm]

46. 3-hydroxy S-ibuprofen-glucuronide diffusion extracellular to periplasm (3HIBUPGLU_Stex)
   3-hydroxy S-ibuprofen-glucuronide [extracellular space] <=> 3-hydroxy S-ibuprofen-glucuronide [periplasm]

47. Glucuronate transport in via proton symport (in),3-hydroxy S-ibuprofen-glucuronide, periplasmatic (3HIBUPGLU_St2pp)
   3-hydroxy S-ibuprofen-glucuronide [periplasm] + H+ [periplasm] => 3-hydroxy S-ibuprofen-glucuronide [cytosol] + H+ [cytosol]

48. beta-glucuronidase reaction product export,3-hydroxy S-ibuprofen, periplasmatic (3HIBUP_Stepp)
   3-hydroxy S-ibuprofen [cytosol] => 3-hydroxy S-ibuprofen [periplasm]

49. 3-hydroxy S-ibuprofen diffusion extracellular to periplasm (3HIBUP_Stex)
   3-hydroxy S-ibuprofen [extracellular space] <=> 3-hydroxy S-ibuprofen [periplasm]

50. beta-glucuronidase reaction product export 3-methoxy-acetaminophen, periplasmatic (3MEACMPtepp)
   3-methoxy-acetaminophen [cytosol] => 3-methoxy-acetaminophen [periplasm]

51. 3-methoxy-acetaminophen diffusion extracellular to periplasm (3MEACMPtex)
   3-methoxy-acetaminophen [extracellular space] <=> 3-methoxy-acetaminophen [periplasm]

52. 3-Hydroxy Carbamazepine Glucuronide diffusion extracellular to periplasm (3OH_CBZ_GLCtex)
   3-Hydroxy Carbamazepine Glucuronide [extracellular space] <=> 3-Hydroxy Carbamazepine Glucuronide [periplasm]

53. Glucuronate transport in via proton symport 3-Hydroxy Carbamazepine Glucuronide, periplasmatic (3OH_CBZ_GLCt2pp)
   3-Hydroxy Carbamazepine Glucuronide [periplasm] + H+ [periplasm] => 3-Hydroxy Carbamazepine Glucuronide [cytosol] + H+ [cytosol]

54. beta-glucuronidase reaction product export 3-Hydroxycarbamazepine, periplasmatic (3OH_CBZtepp)
   3-Hydroxycarbamazepine [cytosol] => 3-Hydroxycarbamazepine [periplasm]

55. 3-Hydroxycarbamazepine diffusion extracellular to periplasm (3OH_CBZtex)
   3-Hydroxycarbamazepine [extracellular space] <=> 3-Hydroxycarbamazepine [periplasm]

56. 3-Hydroxydesloratadine Glucuronide diffusion extracellular to periplasm (3OH_DLOR_GLCtex)
   3-Hydroxydesloratadine Glucuronide [extracellular space] <=> 3-Hydroxydesloratadine Glucuronide [periplasm]

57. Glucuronate transport in via proton symport 3-Hydroxydesloratadine Glucuronide, periplasmatic (3OH_DLOR_GLCt2pp)
   3-Hydroxydesloratadine Glucuronide [periplasm] + H+ [periplasm] => 3-Hydroxydesloratadine Glucuronide [cytosol] + H+ [cytosol]

58. beta-glucuronidase reaction product export 3-Hydroxydesloratadine, periplasmatic (3OH_DLORtepp)
   3-Hydroxydesloratadine [cytosol] => 3-Hydroxydesloratadine [periplasm]

59. 3-Hydroxydesloratadine diffusion extracellular to periplasm (3OH_DLORtex)
   3-Hydroxydesloratadine [extracellular space] <=> 3-Hydroxydesloratadine [periplasm]

60. 3-Hydroxy N-Desethylamiodarone Glucuronide (3-Hydroxy_MDEA_Glc) (M15) diffusion extracellular to periplasm (3OH_MDEA_GLCtex)
   3-Hydroxy N-Desethylamiodarone Glucuronide (3-Hydroxy_MDEA_Glc) (M15) [extracellular space] <=> 3-Hydroxy N-Desethylamiodarone Glucuronide (3-Hydroxy_MDEA_Glc) (M15) [periplasm]

61. Glucuronate transport in via proton symport 3-Hydroxy N-Desethylamiodarone Glucuronide (3-Hydroxy_MDEA_Glc) (M15), periplasmatic (3OH_MDEA_GLCt2pp)
   3-Hydroxy N-Desethylamiodarone Glucuronide (3-Hydroxy_MDEA_Glc) (M15) [periplasm] + H+ [periplasm] => 3-Hydroxy N-Desethylamiodarone Glucuronide (3-Hydroxy_MDEA_Glc) (M15) [cytosol] + H+ [cytosol]

62. beta-glucuronidase reaction product export 3-Hydroxy N-Desethylamiodarone (3-Hydroxy_MDEA) (M8), periplasmatic (3OH_MDEAtepp)
   3-Hydroxy N-Desethylamiodarone (3-Hydroxy_MDEA) (M8) [cytosol] => 3-Hydroxy N-Desethylamiodarone (3-Hydroxy_MDEA) (M8) [periplasm]

63. 3-Hydroxy N-Desethylamiodarone (3-Hydroxy_MDEA) (M8) diffusion extracellular to periplasm (3OH_MDEAtex)
   3-Hydroxy N-Desethylamiodarone (3-Hydroxy_MDEA) (M8) [extracellular space] <=> 3-Hydroxy N-Desethylamiodarone (3-Hydroxy_MDEA) (M8) [periplasm]

64. 3-Hydroxymorphinan O-Glucuronide diffusion extracellular to periplasm (3OH_MXN_GLCtex)
   3-Hydroxymorphinan O-Glucuronide [extracellular space] <=> 3-Hydroxymorphinan O-Glucuronide [periplasm]

65. Glucuronate transport in via proton symport 3-Hydroxymorphinan O-Glucuronide, periplasmatic (3OH_MXN_GLCt2pp)
   3-Hydroxymorphinan O-Glucuronide [periplasm] + H+ [periplasm] => 3-Hydroxymorphinan O-Glucuronide [cytosol] + H+ [cytosol]

66. beta-glucuronidase reaction product export 3-Hydroxymorphinan, periplasmatic (3OH_MXNtepp)
   3-Hydroxymorphinan [cytosol] => 3-Hydroxymorphinan [periplasm]

67. 3-Hydroxymorphinan diffusion extracellular to periplasm (3OH_MXNtex)
   3-Hydroxymorphinan [extracellular space] <=> 3-Hydroxymorphinan [periplasm]

68. 4-Aminobutanoate diffusion extracellular to periplasm (4ABUTtex)
   4-Aminobutanoate [extracellular space] <=> 4-Aminobutanoate [periplasm]

69. 4-aminobutyrate reversible transport in via proton symport, irreversible, periplasmatic (ABUTt2pp)
   4-Aminobutanoate [periplasm] + H+ [periplasm] => 4-Aminobutanoate [cytosol] + H+ [cytosol]

70. 4-aminobutyrate/glutamate antiport, periplasmatic (GLUABUTt7pp)
   4-Aminobutanoate [cytosol] + L-glutamate [periplasm] <=> 4-Aminobutanoate [periplasm] + L-glutamate [cytosol]

71. 4-Aminobenzoate diffusion extracellular to periplasm (4ABZtex)
   4-Aminobenzoate [extracellular space] <=> 4-Aminobenzoate [periplasm]

72. 4-aminobenzoic acid transport via proton symport, periplasmatic (4ABZt2pp)
   4-Aminobenzoate [periplasm] + H+ [periplasm] => 4-Aminobenzoate [cytosol] + H+ [cytosol]

73. 4-Dehydroxytempol 1-O-Glucuronide diffusion extracellular to periplasm (4DH_TPNO_1GLCtex)
   4-Dehydroxytempol 1-O-Glucuronide [extracellular space] <=> 4-Dehydroxytempol 1-O-Glucuronide [periplasm]

74. Glucuronate transport in via proton symport 4-Dehydroxytempol 1-O-Glucuronide, periplasmatic (4DH_TPNO_1GLCt2pp)
   4-Dehydroxytempol 1-O-Glucuronide [periplasm] + H+ [periplasm] => 4-Dehydroxytempol 1-O-Glucuronide [cytosol] + H+ [cytosol]

75. beta-glucuronidase reaction product export 4-Dehydroxytempol, periplasmatic (4DH_TPNOtepp)
   4-Dehydroxytempol [cytosol] => 4-Dehydroxytempol [periplasm]

76. 4-Dehydroxytempol diffusion extracellular to periplasm (4DH_TPNOtex)
   4-Dehydroxytempol [extracellular space] <=> 4-Dehydroxytempol [periplasm]

77. 4-OH-midazolam-glucuronide diffusion extracellular to periplasm (4HMDGLUCtex)
   4-OH-midazolam-glucuronide [extracellular space] <=> 4-OH-midazolam-glucuronide [periplasm]

78. Glucuronate transport in via proton symport 4-OH-midazolam-glucuronide, periplasmatic (4HMDGLUCt2pp)
   4-OH-midazolam-glucuronide [periplasm] + H+ [periplasm] => 4-OH-midazolam-glucuronide [cytosol] + H+ [cytosol]

79. (4-hydroxyphenyl)acetaldehyde diffusion extracellular to periplasm (4HOXPACDtex)
   (4-hydroxyphenyl)acetaldehyde [extracellular space] <=> (4-hydroxyphenyl)acetaldehyde [periplasm]

80. (4-hydroxyphenyl)acetaldehyde transport in via proton symport reversible, periplasmatic (4HOXPACDt2rpp)
   (4-hydroxyphenyl)acetaldehyde [periplasm] + H+ [periplasm] <=> (4-hydroxyphenyl)acetaldehyde [cytosol] + H+ [cytosol]

81. beta-glucuronidase reaction product export 4-OH-midazolam, periplasmatic (4OHMDZtepp)
   4-OH-midazolam [cytosol] => 4-OH-midazolam [periplasm]

82. 4-OH-midazolam diffusion extracellular to periplasm (4OHMDZtex)
   4-OH-midazolam [extracellular space] <=> 4-OH-midazolam [periplasm]

83. 4-Hydroxydiclofenac Glucuronide diffusion extracellular to periplasm (4OH_DCF_GLCtex)
   4-Hydroxydiclofenac Glucuronide [extracellular space] <=> 4-Hydroxydiclofenac Glucuronide [periplasm]

84. Glucuronate transport in via proton symport 4-Hydroxydiclofenac Glucuronide, periplasmatic (4OH_DCF_GLCt2pp)
   4-Hydroxydiclofenac Glucuronide [periplasm] + H+ [periplasm] => 4-Hydroxydiclofenac Glucuronide [cytosol] + H+ [cytosol]

85. beta-glucuronidase reaction product export 4-Hydroxydiclofenac, periplasmatic (4OH_DCFtepp)
   4-Hydroxydiclofenac [cytosol] => 4-Hydroxydiclofenac [periplasm]

86. 4-Hydroxydiclofenac diffusion extracellular to periplasm (4OH_DCFtex)
   4-Hydroxydiclofenac [extracellular space] <=> 4-Hydroxydiclofenac [periplasm]

87. 4-Hydroxybenzyl Ketoprofen Glucuronide diffusion extracellular to periplasm (4OH_KP_GLCtex)
   4-Hydroxybenzyl Ketoprofen Glucuronide [extracellular space] <=> 4-Hydroxybenzyl Ketoprofen Glucuronide [periplasm]

88. Glucuronate transport in via proton symport 4-Hydroxybenzyl Ketoprofen Glucuronide, periplasmatic (4OH_KP_GLCt2pp)
   4-Hydroxybenzyl Ketoprofen Glucuronide [periplasm] + H+ [periplasm] => 4-Hydroxybenzyl Ketoprofen Glucuronide [cytosol] + H+ [cytosol]

89. beta-glucuronidase reaction product export 4-Hydroxybenzyl Ketoprofen, periplasmatic (4OH_KPtepp)
   4-Hydroxybenzyl Ketoprofen [cytosol] => 4-Hydroxybenzyl Ketoprofen [periplasm]

90. 4-Hydroxybenzyl Ketoprofen diffusion extracellular to periplasm (4OH_KPtex)
   4-Hydroxybenzyl Ketoprofen [extracellular space] <=> 4-Hydroxybenzyl Ketoprofen [periplasm]

91. 4-Hydroxy Levamisole Glucuronide diffusion extracellular to periplasm (4OH_LEVOLE_GLCtex)
   4-Hydroxy Levamisole Glucuronide [extracellular space] <=> 4-Hydroxy Levamisole Glucuronide [periplasm]

92. Glucuronate transport in via proton symport 4-Hydroxy Levamisole Glucuronide, periplasmatic (4OH_LEVOLE_GLCt2pp)
   4-Hydroxy Levamisole Glucuronide [periplasm] + H+ [periplasm] => 4-Hydroxy Levamisole Glucuronide [cytosol] + H+ [cytosol]

93. beta-glucuronidase reaction product export 4-Hydroxy Levamisole (M1), periplasmatic (4OH_LEVOLEtepp)
   4-Hydroxy Levamisole (M1) [cytosol] => 4-Hydroxy Levamisole (M1) [periplasm]

94. 4-Hydroxy Levamisole (M1) diffusion extracellular to periplasm (4OH_LEVOLEtex)
   4-Hydroxy Levamisole (M1) [extracellular space] <=> 4-Hydroxy Levamisole (M1) [periplasm]

95. 4-Hydroxymethamphetamine Glucuronide diffusion extracellular to periplasm (4OH_METH_GLCtex)
   4-Hydroxymethamphetamine Glucuronide [extracellular space] <=> 4-Hydroxymethamphetamine Glucuronide [periplasm]

96. Glucuronate transport in via proton symport 4-Hydroxymethamphetamine Glucuronide, periplasmatic (4OH_METH_GLCt2pp)
   4-Hydroxymethamphetamine Glucuronide [periplasm] + H+ [periplasm] => 4-Hydroxymethamphetamine Glucuronide [cytosol] + H+ [cytosol]

97. beta-glucuronidase reaction product export 4-Hydroxymethamphetamine, periplasmatic (4OH_METHtepp)
   4-Hydroxymethamphetamine [cytosol] => 4-Hydroxymethamphetamine [periplasm]

98. 4-Hydroxymethamphetamine diffusion extracellular to periplasm (4OH_METHtex)
   4-Hydroxymethamphetamine [extracellular space] <=> 4-Hydroxymethamphetamine [periplasm]

99. 4-Hydroxypropranolol Glucuronide diffusion extracellular to periplasm (4OH_PROPL_GLCtex)
   4-Hydroxypropranolol Glucuronide [extracellular space] <=> 4-Hydroxypropranolol Glucuronide [periplasm]

100. Glucuronate transport in via proton symport 4-Hydroxypropranolol Glucuronide, periplasmatic (4OH_PROPL_GLCt2pp)
   4-Hydroxypropranolol Glucuronide [periplasm] + H+ [periplasm] => 4-Hydroxypropranolol Glucuronide [cytosol] + H+ [cytosol]

101. beta-glucuronidase reaction product export 4-Hydroxypropanolol, periplasmatic (4OH_PROPLtepp)
   4-Hydroxypropanolol [cytosol] => 4-Hydroxypropanolol [periplasm]

102. 4-Hydroxypropanolol diffusion extracellular to periplasm (4OH_PROPLtex)
   4-Hydroxypropanolol [extracellular space] <=> 4-Hydroxypropanolol [periplasm]

103. 4-Hydroxy Triazolam Glucuronide diffusion extracellular to periplasm (4OH_TRZ_GLCtex)
   4-Hydroxy Triazolam Glucuronide [extracellular space] <=> 4-Hydroxy Triazolam Glucuronide [periplasm]

104. Glucuronate transport in via proton symport 4-Hydroxy Triazolam Glucuronide, periplasmatic (4OH_TRZ_GLCt2pp)
   4-Hydroxy Triazolam Glucuronide [periplasm] + H+ [periplasm] => 4-Hydroxy Triazolam Glucuronide [cytosol] + H+ [cytosol]

105. beta-glucuronidase reaction product export 4-Hydroxytriazolam, periplasmatic (4OH_TRZtepp)
   4-Hydroxytriazolam [cytosol] => 4-Hydroxytriazolam [periplasm]

106. 4-Hydroxytriazolam diffusion extracellular to periplasm (4OH_TRZtex)
   4-Hydroxytriazolam [extracellular space] <=> 4-Hydroxytriazolam [periplasm]

107. 4-Hydroxyvoriconazole Glucuronide diffusion extracellular to periplasm (4OH_VCZ_GLCtex)
   4-Hydroxyvoriconazole Glucuronide [extracellular space] <=> 4-Hydroxyvoriconazole Glucuronide [periplasm]

108. Glucuronate transport in via proton symport 4-Hydroxyvoriconazole Glucuronide, periplasmatic (4OH_VCZ_GLCt2pp)
   4-Hydroxyvoriconazole Glucuronide [periplasm] + H+ [periplasm] => 4-Hydroxyvoriconazole Glucuronide [cytosol] + H+ [cytosol]

109. beta-glucuronidase reaction product export 4-Hydroxyvoriconazole, periplasmatic (4OH_VCZtepp)
   4-Hydroxyvoriconazole [cytosol] => 4-Hydroxyvoriconazole [periplasm]

110. 4-Hydroxyvoriconazole diffusion extracellular to periplasm (4OH_VCZtex)
   4-Hydroxyvoriconazole [extracellular space] <=> 4-Hydroxyvoriconazole [periplasm]

111. 5-aminosalicylic acid (Mesalamine) diffusion extracellular to periplasm (5ASAtex)
   5-Aminosalicylic Acid (Mesalamine) [extracellular space] <=> 5-Aminosalicylic Acid (Mesalamine) [periplasm]

112. 5-aminosalicylic acid permease, periplasmatic (5ASAppp)
   5-Aminosalicylic Acid (Mesalamine) [periplasm] <=> 5-Aminosalicylic Acid (Mesalamine) [cytosol]

113. 5-Fluorouracil diffusion extracellular to periplasm (5FURAtex)
   5-Fluorouracil [extracellular space] <=> 5-Fluorouracil [periplasm]

114. 5-Fluorouracil transport via Faciliated Diffusion, periplasmatic (5FURAtpp)
   5-Fluorouracil [periplasm] <=> 5-Fluorouracil [cytosol]

115. 5-Methyltetrahydrofolate diffusion extracellular to periplasm (5MTHFtex)
   5-Methyltetrahydrofolate [extracellular space] <=> 5-Methyltetrahydrofolate [periplasm]

116. 5-hydroxy-fluvastatin-glucuronide diffusion extracellular to periplasm (5OHFVSGLUtex)
   5-hydroxy-fluvastatin-glucuronide [extracellular space] <=> 5-hydroxy-fluvastatin-glucuronide [periplasm]

117. Glucuronate transport in via proton symport 5-hydroxy-fluvastatin-glucuronide, periplasmatic (5OHFVSGLUt2pp)
   5-hydroxy-fluvastatin-glucuronide [periplasm] + H+ [periplasm] => 5-hydroxy-fluvastatin-glucuronide [cytosol] + H+ [cytosol]

118. beta-glucuronidase reaction product export 5-hydroxy-fluvastatin, periplasmatic (5OHFVStepp)
   5-hydroxy-fluvastatin [cytosol] => 5-hydroxy-fluvastatin [periplasm]

119. 5-hydroxy-fluvastatin diffusion extracellular to periplasm (5OHFVStex)
   5-hydroxy-fluvastatin [extracellular space] <=> 5-hydroxy-fluvastatin [periplasm]

120. 5-Hydroxy-Sulfapyridine-O-Glucuronide diffusion extracellular to periplasm (5OH_SULFP_GLCtex)
   5-Hydroxy-Sulfapyridine-O-Glucuronide [extracellular space] <=> 5-Hydroxy-Sulfapyridine-O-Glucuronide [periplasm]

121. Glucuronate transport in via proton symport 5-Hydroxy-Sulfapyridine-O-Glucuronide, periplasmatic (5OH_SULFP_GLCt2pp)
   5-Hydroxy-Sulfapyridine-O-Glucuronide [periplasm] + H+ [periplasm] => 5-Hydroxy-Sulfapyridine-O-Glucuronide [cytosol] + H+ [cytosol]

122. beta-glucuronidase reaction product export 5-Hydroxy-Sulfapyridine, periplasmatic (5OH_SULFPtepp)
   5-Hydroxy-Sulfapyridine [cytosol] => 5-Hydroxy-Sulfapyridine [periplasm]

123. 5-Hydroxy-Sulfapyridine diffusion extracellular to periplasm (5OH_SULFPtex)
   5-Hydroxy-Sulfapyridine [extracellular space] <=> 5-Hydroxy-Sulfapyridine [periplasm]

124. 6-beta-OH-gliclazide-glucuronide diffusion extracellular to periplasm (6BHGLZGLCtex)
   6-beta-OH-gliclazide-glucuronide [extracellular space] <=> 6-beta-OH-gliclazide-glucuronide [periplasm]

125. Glucuronate transport in via proton symport 6-beta-OH-gliclazide-glucuronide, periplasmatic (6BHGLZGLCt2pp)
   6-beta-OH-gliclazide-glucuronide [periplasm] + H+ [periplasm] => 6-beta-OH-gliclazide-glucuronide [cytosol] + H+ [cytosol]

126. beta-glucuronidase reaction product export 6-beta-OH-gliclazide, periplasmatic (6BHGLZtepp)
   6-beta-OH-gliclazide [cytosol] => 6-beta-OH-gliclazide [periplasm]

127. 6-beta-OH-gliclazide diffusion extracellular to periplasm (6BHGLZtex)
   6-beta-OH-gliclazide [extracellular space] <=> 6-beta-OH-gliclazide [periplasm]

128. 6-hydroxy-fluvastatin-glucuronide diffusion extracellular to periplasm (6OHFVSGLUtex)
   6-hydroxy-fluvastatin-glucuronide [extracellular space] <=> 6-hydroxy-fluvastatin-glucuronide [periplasm]

129. Glucuronate transport in via proton symport 6-hydroxy-fluvastatin-glucuronide, periplasmatic (6OHFVSGLUt2pp)
   6-hydroxy-fluvastatin-glucuronide [periplasm] + H+ [periplasm] => 6-hydroxy-fluvastatin-glucuronide [cytosol] + H+ [cytosol]

130. beta-glucuronidase reaction product export 6-hydroxy-fluvastatin, periplasmatic (6OHFVStepp)
   6-hydroxy-fluvastatin [cytosol] => 6-hydroxy-fluvastatin [periplasm]

131. 6-hydroxy-fluvastatin diffusion extracellular to periplasm (6OHFVStex)
   6-hydroxy-fluvastatin [extracellular space] <=> 6-hydroxy-fluvastatin [periplasm]

132. 7-Aminoclonazepam diffusion extracellular to periplasm (7A_CZPtex)
   7-Aminoclonazepam [extracellular space] <=> 7-Aminoclonazepam [periplasm]

133. 7-beta-OH-gliclazide-glucuronide diffusion extracellular to periplasm (7BHGLZGLCtex)
   7-beta-OH-gliclazide-glucuronide [extracellular space] <=> 7-beta-OH-gliclazide-glucuronide [periplasm]

134. Glucuronate transport in via proton symport (in),7-beta-OH-gliclazide-glucuronide, periplasmatic (7BHGLZGLCt2pp)
   7-beta-OH-gliclazide-glucuronide [periplasm] + H+ [periplasm] => 7-beta-OH-gliclazide-glucuronide [cytosol] + H+ [cytosol]

135. beta-glucuronidase reaction product export,7-beta-OH-gliclazide, periplasmatic (7BHGLZtepp)
   7-beta-OH-gliclazide [cytosol] => 7-beta-OH-gliclazide [periplasm]

136. 7-beta-OH-gliclazide diffusion extracellular to periplasm (7BHGLZtex)
   7-beta-OH-gliclazide [extracellular space] <=> 7-beta-OH-gliclazide [periplasm]

137. 7-Dehydrochenodeoxycholate diffusion extracellular to periplasm (7DHCDCHOLtex)
   7-Dehydrochenodeoxycholate [extracellular space] <=> 7-Dehydrochenodeoxycholate [periplasm]

138. 3alpha,12alpha-Dihydroxy-7-oxo-5beta-cholanate diffusion extracellular to periplasm (7OCHOLATEtex)
   3alpha,12alpha-Dihydroxy-7-oxo-5beta-cholanate [extracellular space] <=> 3alpha,12alpha-Dihydroxy-7-oxo-5beta-cholanate [periplasm]

139. Bile acid transport, 7-Dehydrocholate, periplasmatic (BIACt4pp)
   3alpha,12alpha-Dihydroxy-7-oxo-5beta-cholanate [periplasm] + H+ [periplasm] <=> 3alpha,12alpha-Dihydroxy-7-oxo-5beta-cholanate [cytosol] + H+ [cytosol]

140. 7-hydroxy-Efavirenz Glucuronide diffusion extracellular to periplasm (7OH_EFV_GLCtex)
   7-hydroxy-Efavirenz Glucuronide [extracellular space] <=> 7-hydroxy-Efavirenz Glucuronide [periplasm]

141. Glucuronate transport in via proton symport 7-hydroxy-Efavirenz Glucuronide, periplasmatic (7OH_EFV_GLCt2pp)
   7-hydroxy-Efavirenz Glucuronide [periplasm] + H+ [periplasm] => 7-hydroxy-Efavirenz Glucuronide [cytosol] + H+ [cytosol]

142. beta-glucuronidase reaction product export 7-hydroxy-Efavirenz, periplasmatic (7OH_EFVtepp)
   7-hydroxy-Efavirenz [cytosol] => 7-hydroxy-Efavirenz [periplasm]

143. 7-hydroxy-Efavirenz diffusion extracellular to periplasm (7OH_EFVtex)
   7-hydroxy-Efavirenz [extracellular space] <=> 7-hydroxy-Efavirenz [periplasm]

144. 8,14-Dihydroxyefavirenz Glucuronide diffusion extracellular to periplasm (814DIOH_EFV_GLCtex)
   8,14-Dihydroxyefavirenz Glucuronide [extracellular space] <=> 8,14-Dihydroxyefavirenz Glucuronide [periplasm]

145. Glucuronate transport in via proton symport 8 14-Dihydroxyefavirenz Glucuronide, periplasmatic (814DIOH_EFV_GLCt2pp)
   8,14-Dihydroxyefavirenz Glucuronide [periplasm] + H+ [periplasm] => 8,14-Dihydroxyefavirenz Glucuronide [cytosol] + H+ [cytosol]

146. beta-glucuronidase reaction product export 8 14-Dihydroxyefavirenz, periplasmatic (814DIOH_EFVtepp)
   8,14-Dihydroxyefavirenz [cytosol] => 8,14-Dihydroxyefavirenz [periplasm]

147. 8,14-Dihydroxyefavirenz diffusion extracellular to periplasm (814DIOH_EFVtex)
   8,14-Dihydroxyefavirenz [extracellular space] <=> 8,14-Dihydroxyefavirenz [periplasm]

148. 8-hydroxy-Efavirenz Glucuronide diffusion extracellular to periplasm (8OH_EFV_GLCtex)
   8-hydroxy-Efavirenz Glucuronide [extracellular space] <=> 8-hydroxy-Efavirenz Glucuronide [periplasm]

149. Glucuronate transport in via proton symport 8-hydroxy-Efavirenz Glucuronide, periplasmatic (8OH_EFV_GLCt2pp)
   8-hydroxy-Efavirenz Glucuronide [periplasm] + H+ [periplasm] => 8-hydroxy-Efavirenz Glucuronide [cytosol] + H+ [cytosol]

150. beta-glucuronidase reaction product export 8-hydroxy-Efavirenz, periplasmatic (8OH_EFVtepp)
   8-hydroxy-Efavirenz [cytosol] => 8-hydroxy-Efavirenz [periplasm]

151. 8-hydroxy-Efavirenz diffusion extracellular to periplasm (8OH_EFVtex)
   8-hydroxy-Efavirenz [extracellular space] <=> 8-hydroxy-Efavirenz [periplasm]

152. N-Acetyl-5-Aminosalicylic Acid permease, periplasmatic (AC5ASAppp)
   N-Acetyl-5-Aminosalicylic Acid [cytosol] <=> N-Acetyl-5-Aminosalicylic Acid [periplasm]

153. N-Acetyl-5-Aminosalicylic Acid diffusion extracellular to periplasm (AC5ASAtex)
   N-Acetyl-5-Aminosalicylic Acid [extracellular space] <=> N-Acetyl-5-Aminosalicylic Acid [periplasm]

154. acetoacetate diffusion extracellular to periplasm (ACACtex)
   Acetoacetate [extracellular space] <=> Acetoacetate [periplasm]

155. Acetoacetate Transport via Proton Symport, periplasmatic (ACACt2pp)
   Acetoacetate [periplasm] + H+ [periplasm] <=> Acetoacetate [cytosol] + H+ [cytosol]

156. acetaldehyde diffusion extracellular to periplasm (ACALDtex)
   Acetaldehyde [extracellular space] <=> Acetaldehyde [periplasm]

157. Acetaldehyde Reversible Transport, periplasmatic (ACALDtpp)
   Acetaldehyde [periplasm] <=> Acetaldehyde [cytosol]

158. N-acetyl-D-glucosamine diffusion extracellular to periplasm (ACGAMtex)
   N-acetyl-D-glucosamine [extracellular space] <=> N-acetyl-D-glucosamine [periplasm]

159. N-Acetyl-D-glucosamine transport via PEP:Pyr PTS, periplasmatic (ACGAptspp)
   N-acetyl-D-glucosamine [periplasm] + Phosphoenolpyruvate [cytosol] => N-acetyl-D-glucosamine 6-phosphate(2-) [cytosol] + Pyruvate [cytosol]

160. N-Acetylisoniazid permease, periplasmatic (ACISNZDppp)
   N-Acetylisoniazid [cytosol] <=> N-Acetylisoniazid [periplasm]

161. N-Acetylisoniazid diffusion extracellular to periplasm (ACISNZDtex)
   N-Acetylisoniazid [extracellular space] <=> N-Acetylisoniazid [periplasm]

162. Acetaminophen glucuronide diffusion extracellular to periplasm (ACMPGLUtex)
   Acetaminophen glucuronide [extracellular space] <=> Acetaminophen glucuronide [periplasm]

163. Glucuronate transport in via proton symport Acetaminophen glucuronide, periplasmatic (ACMPGLUt2pp)
   Acetaminophen glucuronide [periplasm] + H+ [periplasm] => Acetaminophen glucuronide [cytosol] + H+ [cytosol]

164. Acetaminophen Glucuronide diffusion extracellular to periplasm (ACMP_GLCtex)
   Acetaminophen Glucuronide [extracellular space] <=> Acetaminophen Glucuronide [periplasm]

165. Glucuronate transport in via proton symport Acetaminophen Glucuronide, periplasmatic (ACMP_GLCt2pp)
   Acetaminophen Glucuronide [periplasm] + H+ [periplasm] => Acetaminophen Glucuronide [cytosol] + H+ [cytosol]

166. beta-glucuronidase reaction product export Acetaminophen, periplasmatic (ACMPtepp)
   acetaminophen/ paracetamol [cytosol] => acetaminophen/ paracetamol [periplasm]

167. acetaminophen/ paracetamol diffusion extracellular to periplasm (ACMPtex)
   acetaminophen/ paracetamol [extracellular space] <=> acetaminophen/ paracetamol [periplasm]

168. Acetyl 4-Aminobenzoylglycine Glucuronide diffusion extracellular to periplasm (AC_AMN_B_GLY_GLCtex)
   Acetyl 4-Aminobenzoylglycine Glucuronide [extracellular space] <=> Acetyl 4-Aminobenzoylglycine Glucuronide [periplasm]

169. Glucuronate transport in via proton symport Acetyl 4-Aminobenzoylglycine Glucuronide, periplasmatic (AC_AMN_B_GLY_GLCt2pp)
   Acetyl 4-Aminobenzoylglycine Glucuronide [periplasm] + H+ [periplasm] => Acetyl 4-Aminobenzoylglycine Glucuronide [cytosol] + H+ [cytosol]

170. beta-glucuronidase reaction product export Acetyl 4-Aminobenzoylglycine, periplasmatic (AC_AMN_B_GLYtepp)
   Acetyl 4-Aminobenzoylglycine [cytosol] => Acetyl 4-Aminobenzoylglycine [periplasm]

171. Acetyl 4-Aminobenzoylglycine diffusion extracellular to periplasm (AC_AMN_B_GLYtex)
   Acetyl 4-Aminobenzoylglycine [extracellular space] <=> Acetyl 4-Aminobenzoylglycine [periplasm]

172. acetate diffusion extracellular to periplasm (ACtex)
   Acetate [extracellular space] <=> Acetate [periplasm]

173. acetate transporter, periplasmatic (ACtrpp)
   Acetate [periplasm] <=> Acetate [cytosol]

174. Adenosine diffusion extracellular to periplasm (ADNtex)
   Adenosine [extracellular space] <=> Adenosine [periplasm]

175. Adenosine Transport Cnt3, periplasmatic (ADNCNT3tcpp)
   Adenosine [periplasm] + H+ [periplasm] <=> Adenosine [cytosol] + H+ [cytosol]

176. Adenosylcobalamin diffusion extracellular to periplasm (ADOCBLtex)
   Adenosylcobalamin [extracellular space] <=> Adenosylcobalamin [periplasm]

177. Adenosylcobalamin transport via ABC system, periplasmatic (ADOCBLabcpp)
   Adenosylcobalamin [periplasm] + ATP [cytosol] + H2O [cytosol] => Adenosylcobalamin [cytosol] + ADP [cytosol] + H+ [cytosol] + phosphate [cytosol]